Path2Models BMID000000140611: Reactions with no subsystem (part 3 of 4)
Organism: Thiomicrospira crunogena (strain XCL-2)
541 reactions and 325 genes.

- 2 H(+) + 2-Methyl-4-amino-5-hydroxymethylpyrimidine diphosphate + 2-(2-carboxy-4-methylthiazol-5-yl)ethyl phosphate <=> diphosphate(3-) + CO(2) + thiamine(1+) monophosphate(2-) in the intracellular. MNXR62640_i (EC 2.5.1.3), encoded by MetaCyc_GHE8_144_MONOMER.
- 2'-deoxyribonucleoside triphosphate + DNA <=> diphosphate(3-) + DNA in the intracellular. Deoxynucleoside triphosphate:DNA deoxynucleotidyltransferase (EC 2.7.7.31, 2.7.7.49, 2.7.7.7), encoded by MetaCyc_GHE8_487_MONOMER or MetaCyc_GHE8_1141_MONOMER or MetaCyc_GHE8_1756_MONOMER or MetaCyc_GHE8_2_MONOMER or MetaCyc_GHE8_44_MONOMER or MetaCyc_GHE8_537_MONOMER or MetaCyc_GHE8_731_MONOMER or MetaCyc_GHE8_878_MONOMER or MetaCyc_GHE8_951_MONOMER or MetaCyc_GHE8_1136_MONOMER.
- DNA <=> DNA + a nucleoside monophosphate in the intracellular. MNXR36846_i (EC 3.1.11.2), encoded by MetaCyc_GHE8_2108_MONOMER.
- a tRNA precursor with a 5' extension and a short 3' extension <=> a tRNA precursor with a 5' extension + a nucleoside monophosphate in the intracellular. MNXR38001_i (EC 3.1.13.5), encoded by MetaCyc_GHE8_607_MONOMER.
- ribonucleoside diphosphate + a tRNA precursor with a 5' extension <=> a tRNA precursor with a 5' extension and a short 3' extension + phosphate in the intracellular. MNXR37999_i (EC 2.7.7.56), no gene assigned.
- a tRNA precursor with a 5' extension and a short 3' extension <=> a single-stranded RNA + a tRNA precursor with a short 3' extension in the intracellular. MNXR19665_i (EC 3.1.26.5), encoded by MetaCyc_GHE8_607_MONOMER or MetaCyc_GHE8_715_MONOMER or MetaCyc_GHE8_1548_MONOMER or MetaCyc_GHE8_2256_MONOMER.
- RNase III mRNA processing substrate <=> RNase III processing product mRNA + 2 a single-stranded RNA in the intracellular. MNXR19663_i (EC 3.1.26.3), encoded by MetaCyc_GHE8_607_MONOMER or MetaCyc_GHE8_715_MONOMER or MetaCyc_GHE8_1548_MONOMER or MetaCyc_GHE8_749_MONOMER.
- RNase E mRNA processing substrate <=> RNase E processing product mRNA + a single-stranded RNA in the intracellular. MNXR24321_i (EC 3.1.26.12), encoded by MetaCyc_GHE8_607_MONOMER or MetaCyc_GHE8_715_MONOMER or MetaCyc_GHE8_1548_MONOMER.
- RNase E degradation substrate mRNA <=> a single-stranded RNA in the intracellular. MNXR19661_i (EC 3.1.26.12), encoded by MetaCyc_GHE8_607_MONOMER or MetaCyc_GHE8_715_MONOMER or MetaCyc_GHE8_1548_MONOMER.
- 5S rRNA + 2 a single-stranded RNA <=> 9S rRNA in the intracellular. MNXR24322_i (EC 3.1.26.12), encoded by MetaCyc_GHE8_607_MONOMER or MetaCyc_GHE8_715_MONOMER or MetaCyc_GHE8_1548_MONOMER.
- a tRNA precursor with a 5' extension <=> a single-stranded RNA + an uncharged tRNA in the intracellular. MNXR24308_i (EC 3.1.26.5), encoded by MetaCyc_GHE8_607_MONOMER or MetaCyc_GHE8_715_MONOMER or MetaCyc_GHE8_1548_MONOMER.
- RNase G degradation substrate mRNA <=> 2 a single-stranded RNA in the intracellular. MNXR24323_i (EC 3.1.26.12), encoded by MetaCyc_GHE8_607_MONOMER or MetaCyc_GHE8_715_MONOMER or MetaCyc_GHE8_1548_MONOMER.
- a tRNA precursor with a short 3' extension <=> an uncharged tRNA + a nucleoside monophosphate in the intracellular. MNXR38002_i (EC 3.1.13.5), encoded by MetaCyc_GHE8_607_MONOMER.
- ribonucleoside diphosphate + an uncharged tRNA <=> a tRNA precursor with a short 3' extension + phosphate in the intracellular. MNXR38000_i (EC 2.7.7.56), no gene assigned.
- H2O + oligonucleotide <=> a nucleoside monophosphate in the intracellular. MNXR61639_i (EC 3.1.13.3), encoded by MetaCyc_GHE8_643_MONOMER.
- a nucleoside monophosphate <=> RNase II degradation substrate mRNA in the intracellular. MNXR36848_i (EC 3.1.13.1), encoded by MetaCyc_GHE8_607_MONOMER or MetaCyc_GHE8_715_MONOMER or MetaCyc_GHE8_1548_MONOMER or MetaCyc_GHE8_1527_MONOMER.
- a tRNA precursor with a 5' extension and a long 3' trailer <=> a tRNA precursor with a 5' extension and a short 3' extension + a nucleoside monophosphate in the intracellular. MNXR37998_i (EC 3.1.13.1), encoded by MetaCyc_GHE8_607_MONOMER or MetaCyc_GHE8_715_MONOMER or MetaCyc_GHE8_1548_MONOMER or MetaCyc_GHE8_1527_MONOMER.
- a polycistronic tRNA precursor <=> a tRNA precursor with a 5' extension and a short 3' extension + a polycistronic tRNA precursor in the intracellular. MNXR24313_i (EC 3.1.26.12), encoded by MetaCyc_GHE8_607_MONOMER or MetaCyc_GHE8_715_MONOMER or MetaCyc_GHE8_1548_MONOMER.
- a polycistronic tRNA precursor <=> a polycistronic tRNA precursor + a tRNA precursor with a 5' extension and a long 3' trailer in the intracellular. MNXR24306_i (EC 3.1.26.12), encoded by MetaCyc_GHE8_607_MONOMER or MetaCyc_GHE8_715_MONOMER or MetaCyc_GHE8_1548_MONOMER.
- a tRNA precursor with a 5' extension and a long 3' trailer <=> a tRNA precursor with a 5' extension + a nucleoside monophosphate in the intracellular. MNXR37944_i (EC 3.1.13.1), encoded by MetaCyc_GHE8_1527_MONOMER.
- a nucleoside monophosphate <=> mutated tRNA in the intracellular. MNXR38004_i (EC 3.1.13.1), encoded by MetaCyc_GHE8_1527_MONOMER.
- H2O + a RNA-DNA hybrid <=> DNA + a nucleoside monophosphate in the intracellular. MNXR61655_i (EC 3.1.26.4), encoded by MetaCyc_GHE8_949_MONOMER or MetaCyc_GHE8_1305_MONOMER.
- H2O + single-stranded DNA <=> a single-stranded oligodeoxyribonucleotide + a nucleoside monophosphate in the intracellular. MNXR61637_i (EC 3.1.11.6), encoded by MetaCyc_GHE8_1238_MONOMER.
- DNA + 2,6-diamino-5-formamido-4-hydroxypyrimidine <=> a DNA containing ring-opened 7-methylguanine + H2O in the intracellular. MNXR36914_i (EC 3.2.2.23), encoded by MetaCyc_GHE8_1971_MONOMER.
- Dimethylallyl diphosphate + polynucleotide <=> diphosphate(3-) + a tRNA containing N6-dimethylallyladenosine in the intracellular. MNXR63935_i (EC 2.5.1.75), encoded by MetaCyc_GHE8_1106_MONOMER.
- H(+) + diphosphate(3-) + GTP <=> H(+) + guanosine 3'-diphosphate 5'-triphosphate + H2O in the intracellular. MNXR63945_i (EC 3.1.7.2), encoded by MetaCyc_GHE8_2202_MONOMER.
- H(+) + canavaninosuccinate + diphosphate(3-) + AMP <=> O-ureidohomoserine + ATP + L-aspartate(1-) in the intracellular. MNXR20784_i (EC 6.3.4.5), encoded by MetaCyc_GHE8_935_MONOMER.
- H2O + N-acyl-L-aspartic acid <=> L-aspartate(1-) + fatty acid anion in the intracellular. N-Acyl-L-aspartate amidohydrolase (EC 3.5.1.15), encoded by MetaCyc_GHE8_2118_MONOMER.
- H(+) + fatty acid anion + a primary alcohol <=> carboxylic ester + H2O in the intracellular. Carboxylic-ester hydrolase (EC 3.1.1.1), encoded by MetaCyc_GHE8_1896_MONOMER.
- H2O + aldehyde + NADP(+) <=> 2 H(+) + NADPH + fatty acid anion in the intracellular. aldehyde:NADP+ oxidoreductase (EC 1.2.1.4, 1.2.1.5), encoded by MetaCyc_GHE8_222_MONOMER or MetaCyc_GHE8_1937_MONOMER.
- H2O + monocarboxylic acid amide <=> H(+) + NH4(+) + fatty acid anion in the intracellular. Monocarboxylic acid amide amidohydrolase (EC 3.5.1.4), encoded by MetaCyc_GHE8_1842_MONOMER.
- H(+) + NH4(+) <=> NH4(+) in the intracellular. MNXR24226_i, no gene assigned.
- H(+) + diphosphate(3-) + N-acetylmuramoyl-L-alanyl-D-isoglutaminyl-N-(β-D-asparaginyl)-L-lysyl-D-alanyl-D-alanine-diphosphoundecaprenyl-N-acetylglucosamine + AMP <=> N-acetylmuramoyl-L-alanyl-D-isoglutaminyl-N-(β-D-asparatyl)-L-lysyl-D-alanyl-D-alanine-diphosphoundecaprenyl-N-acetylglucosamine + NH4(+) + ATP in the intracellular. MNXR21397_i (EC 6.3.1.-), encoded by MetaCyc_GHE8_605_MONOMER.
- 4 H(+) + H2O + 4 porphobilinogen(1-) <=> 4 H(+) + 4 NH4(+) + hydroxymethylbilane in the intracellular. MNXR37222_i (EC 2.5.1.61), encoded by MetaCyc_GHE8_112_MONOMER.
- H2O + uroporphyrinogen III(8-) <=> hydroxymethylbilane in the intracellular. MNXR32575_i (EC 4.2.1.75), encoded by MetaCyc_GHE8_113_MONOMER.
- 2 diphosphate(3-) + c-di-GMP(2-) <=> 2 GTP in the intracellular. GTP:GTP guanylyltransferase (EC 2.7.7.65), encoded by MetaCyc_GHE8_90_MONOMER or MetaCyc_GHE8_109_MONOMER or MetaCyc_GHE8_152_MONOMER or MetaCyc_GHE8_200_MONOMER or MetaCyc_GHE8_383_MONOMER or MetaCyc_GHE8_384_MONOMER or MetaCyc_GHE8_403_MONOMER or MetaCyc_GHE8_463_MONOMER or MetaCyc_GHE8_506_MONOMER or MetaCyc_GHE8_802_MONOMER or MetaCyc_GHE8_1042_MONOMER or MetaCyc_GHE8_1110_MONOMER or MetaCyc_GHE8_1129_MONOMER or MetaCyc_GHE8_1255_MONOMER or MetaCyc_GHE8_1330_MONOMER or MetaCyc_GHE8_1412_MONOMER or MetaCyc_GHE8_1439_MONOMER or MetaCyc_GHE8_1817_MONOMER or MetaCyc_GHE8_1870_MONOMER or MetaCyc_GHE8_1901_MONOMER or MetaCyc_GHE8_2064_MONOMER or MetaCyc_GHE8_2080_MONOMER or MetaCyc_GHE8_2189_MONOMER or MetaCyc_GHE8_2248_MONOMER.
- 4-hydroxybenzoate + all-trans-Heptaprenyl diphosphate <=> diphosphate(3-) + 3-heptaprenyl-4-hydroxybenzoate in the intracellular. MNXR63715_i (EC 2.5.1.39), encoded by MetaCyc_GHE8_2219_MONOMER.
- H(+) + diphosphate(3-) + 3-decaprenyl-4-hydroxybenzoate <=> 4-hydroxybenzoate + all-trans-decaprenyl diphosphate in the intracellular. MNXR56197_i (EC 2.5.1.39), encoded by MetaCyc_GHE8_2219_MONOMER.
- 4-hydroxybenzoate + a polyisoprenyl diphosphate <=> diphosphate(3-) + a 4-hydroxy-3-polyprenylbenzoate in the intracellular. MNXR21421_i (EC 2.5.1.39), encoded by MetaCyc_GHE8_2219_MONOMER.
- ATP + a glutamine synthase <=> diphosphate(3-) + adenylyl-glutamine synthase in the intracellular. MNXR20434_i (EC 2.7.7.42), encoded by MetaCyc_GHE8_1534_MONOMER.
- H(+) + 2 phosphate <=> diphosphate(3-) + H2O in the intracellular. diphosphate phosphohydrolase (EC 3.6.1.1), encoded by MetaCyc_GHE8_1533_MONOMER.
- diphosphate(3-) + AMP + MONOMER0-4166 + phosphate <=> carbamoyl phosphate(2-) + EG10487-MONOMER + ATP in the intracellular. MNXR24304_i (EC 2.1.3.-), encoded by MetaCyc_GHE8_2091_MONOMER.
- a biotinylated [BCCP monomer] + diphosphate(3-) + AMP <=> a [biotin-carboxyl-carrier protein monomer] + ATP + biotin in the intracellular. MNXR20176_i (EC 6.3.4.15), encoded by MetaCyc_GHE8_1999_MONOMER.
- H(+) + biotin + 2 5'-deoxyadenosine + 2 L-methionine zwitterion + an unsulfurated sulfur acceptor <=> dethiobiotin(1-) + 2 S-adenosyl-L-methionine + S-sulfanyl-[acceptor] in the intracellular. MNXR49040_i (EC 2.8.1.6), encoded by MetaCyc_GHE8_2034_MONOMER.
- an L-cysteine desulfurase + S-sulfanyl-[acceptor] <=> an [L-cysteine desulfurase]-S-sulfanyl-L-cysteine + a sulfur acceptor in the intracellular. MNXR49618_i, encoded by MetaCyc_GHE8_589_MONOMER.
- AMP + an L-cysteine desulfurase + a thiocarboxy-adenylated-[ThiS-Protein] <=> an [L-cysteine desulfurase]-S-sulfanyl-L-cysteine + a carboxy-adenylated-[ThiS sulfur-carrier protein] in the intracellular. MNXR22265_i, no gene assigned.
- L-cysteine zwitterion + an L-cysteine desulfurase <=> L-alanine zwitterion + an [L-cysteine desulfurase]-S-sulfanyl-L-cysteine in the intracellular. MNXR24160_i (EC 2.8.1.7), encoded by MetaCyc_GHE8_589_MONOMER.
- a carboxy-adenylated small subunit of molybdopterin synthase + an [L-cysteine desulfurase]-S-sulfanyl-L-cysteine <=> a thiocarboxylated small subunit of molybdopterin synthase + AMP + an L-cysteine desulfurase in the intracellular. MNXR22178_i (EC 2.8.1.11), no gene assigned.
- 2 a small subunit of molybdopterin synthase + molybdopterin(3-) <=> 2 a thiocarboxylated small subunit of molybdopterin synthase + precursor Z + H2O in the intracellular. MNXR63500_i (EC 2.8.1.12), encoded by MetaCyc_GHE8_160_MONOMER.
- diphosphate(3-) + precursor Z <=> GTP in the intracellular. MNXR9544_i (EC 4.1.99.18), encoded by MetaCyc_GHE8_158_MONOMER.
- L-cysteine zwitterion + a [ThiI sulfur-carrier protein]-L-cysteine <=> a [ThiI sulfur-carrier protein]-S-sulfanylcysteine + L-alanine zwitterion in the intracellular. MNXR49832_i (EC 2.8.1.7), encoded by MetaCyc_GHE8_589_MONOMER.
- a ThiI sulfur-carrier protein + AMP + a thiocarboxy-adenylated-[ThiS-Protein] <=> a [ThiI sulfur-carrier protein]-S-sulfanylcysteine + a carboxy-adenylated-[ThiS sulfur-carrier protein] in the intracellular. MNXR24016_i, no gene assigned.
- H(+) + L-cysteine zwitterion + a sulfur acceptor <=> L-alanine zwitterion + S-sulfanyl-[acceptor] in the intracellular. MNXR62633_i (EC 2.8.1.7), encoded by MetaCyc_GHE8_589_MONOMER.
- S-adenosyl-L-homocysteine + a protein c-terminal s-farnesyl-l-cysteine methyl ester <=> S-adenosyl-L-methionine + a protein c-terminal S-farnesyl-L-cysteine in the intracellular. MNXR19339_i (EC 2.1.1.100), encoded by MetaCyc_GHE8_1354_MONOMER.
- a peptide + a protein c-terminal S-farnesyl-L-cysteine <=> a protein S-farnesyl-L-cysteine in the intracellular. MNXR62447_i (EC 3.4.24.84), encoded by MetaCyc_GHE8_642_MONOMER.
- H(+) + S-adenosyl-L-homocysteine + tRNA containing 5-methylaminomethyl-2-thiouridylate <=> S-adenosyl-L-methionine + a tRNA containing 5-aminomethyl-2-thiouridine in the intracellular. S-adenosyl-L-methionine:tRNA 5-methylaminomethyl-2-thiouridine methyltransferase (EC 2.1.1.61), encoded by MetaCyc_GHE8_1120_MONOMER.
- S-adenosyl-L-homocysteine + a methylated methyl acceptor <=> S-adenosyl-L-methionine + a demethylated methyl acceptor in the intracellular. MNXR49698_i (EC 2.1.1.-), no gene assigned.
- H(+) + S-adenosyl-L-homocysteine + a protein L-β-isoaspartate α-methyl ester <=> S-adenosyl-L-methionine + a [protein]-L-β-isoaspartate in the intracellular. MNXR19361_i (EC 2.1.1.77), encoded by MetaCyc_GHE8_1090_MONOMER or MetaCyc_GHE8_1289_MONOMER or MetaCyc_GHE8_1714_MONOMER.
- S-adenosyl-L-methionine + peptidyl-glutamate <=> a protein-L-glutamate--O5-methyl-ester + S-adenosyl-L-homocysteine in the intracellular. MNXR61903_i (EC 2.1.1.80), encoded by MetaCyc_GHE8_772_MONOMER.
- methanol + peptidyl-glutamate <=> a protein-L-glutamate--O5-methyl-ester + H2O in the intracellular. MNXR62022_i (EC 3.1.1.61), encoded by MetaCyc_GHE8_773_MONOMER.
- H(+) + S-adenosyl-L-homocysteine + N1-methylguanine9 in tRNA <=> guanine9 in tRNA + S-adenosyl-L-methionine in the intracellular. MNXR57541_i (EC 2.1.1.221), encoded by MetaCyc_GHE8_659_MONOMER.
- 2 H(+) + an epoxyqueuosine34 in tRNA + adenine + L-methionine zwitterion <=> a 7-aminomethyl-7-deazaguanosine34 in tRNA + S-adenosyl-L-methionine in the intracellular. MNXR24120_i (EC 2.4.99.17), encoded by MetaCyc_GHE8_1367_MONOMER.
- 7-ammoniomethyl-7-deazaguanine + a guanine34 in tRNA <=> a 7-aminomethyl-7-deazaguanosine34 in tRNA + guanine in the intracellular. MNXR63854_i (EC 2.4.2.29), encoded by MetaCyc_GHE8_1366_MONOMER.
- H(+) + queuine + a guanine34 in tRNA <=> guanine + queuosine at position 34 of a tRNA in the intracellular. MNXR62085_i (EC 2.4.2.29), encoded by MetaCyc_GHE8_1366_MONOMER.
- an epoxyqueuosine34 in tRNA <=> queuosine at position 34 of a tRNA in the intracellular. MNXR49556_i, encoded by MetaCyc_GHE8_1102_MONOMER.
- H(+) + S-adenosyl-L-homocysteine + N1-methylguanine37 in tRNA <=> guanine37 in tRNA + S-adenosyl-L-methionine in the intracellular. MNXR57540_i (EC 2.1.1.228), encoded by MetaCyc_GHE8_659_MONOMER.
- 3 H(+) + 5'-deoxyadenosine + formate + L-methionine zwitterion + 4-amino-2-methyl-5-phosphonatomethylpyrimidine(2-) + carbon monoxide <=> S-adenosyl-L-methionine + 5-amino-1-(5-phosphonato-D-ribosyl)imidazol-3-ium in the intracellular. MNXR57577_i (EC 4.1.99.17), encoded by MetaCyc_GHE8_148_MONOMER.
- H(+) + N2-methylguanine2445 in 23S rRNA + S-adenosyl-L-homocysteine <=> guanine2445 in 23S rRNA + S-adenosyl-L-methionine in the intracellular. MNXR57388_i (EC 2.1.1.173), encoded by MetaCyc_GHE8_505_MONOMER.
- H(+) + S-adenosyl-L-homocysteine + menaquinol-8 <=> S-adenosyl-L-methionine + 2-demethylmenaquinol-8 in the intracellular. MNXR710_i (EC 2.1.1.163), encoded by MetaCyc_GHE8_408_MONOMER.
- H(+) + S-adenosyl-L-homocysteine + a [protein]-N5-methyl-L-glutamine <=> S-adenosyl-L-methionine + a [protein]-L-glutamine in the intracellular. MNXR24116_i, encoded by MetaCyc_GHE8_392_MONOMER.
- S-adenosyl-L-homocysteine + precorrin-2(7-) <=> S-adenosyl-L-methionine + precorrin-1(8-) in the intracellular. MNXR6043_i (EC 2.1.1.107), encoded by MetaCyc_GHE8_113_MONOMER.
- H(+) + S-adenosyl-L-homocysteine + precorrin-1(8-) <=> S-adenosyl-L-methionine + uroporphyrinogen III(8-) in the intracellular. S-adenosyl-L-methionine:uroporphyrinogen-III C-methyltransferase (EC 2.1.1.107), no gene assigned.
- H(+) + 2 S-adenosyl-L-homocysteine + precorrin-2(7-) <=> 2 S-adenosyl-L-methionine + uroporphyrinogen III(8-) in the intracellular. MNXR5286_i (EC 2.1.1.107), encoded by MetaCyc_GHE8_113_MONOMER.
- H(+) + S-adenosyl-L-homocysteine + a tRNA containing 5-methyluridine54 <=> S-adenosyl-L-methionine + a tRNA uridine54 in the intracellular. MNXR64212_i (EC 2.1.1.35), encoded by MetaCyc_GHE8_173_MONOMER.
- H(+) + S-adenosyl-L-homocysteine + ubiquinol-9 <=> S-adenosyl-L-methionine + 3-demethylubiquinol-9 in the intracellular. MNXR35271_i (EC 2.1.1.64), encoded by MetaCyc_GHE8_1219_MONOMER.
- H(+) + ubiquinol-7 + S-adenosyl-L-homocysteine <=> S-adenosyl-L-methionine + 3-demethylubiquinol-7 in the intracellular. MNXR23718_i (EC 2.1.1.64), encoded by MetaCyc_GHE8_1219_MONOMER.
- H(+) + S-adenosyl-L-homocysteine + ubiquinol-8 <=> S-adenosyl-L-methionine + 3-demethylubiquinol-8 in the intracellular. MNXR1632_i (EC 2.1.1.64), no gene assigned.
- H(+) + S-adenosyl-L-homocysteine + ubiquinol-6 <=> S-adenosyl-L-methionine + 3-demethylubiquinol-6 in the intracellular. MNXR13760_i (EC 2.1.1.64), encoded by MetaCyc_GHE8_1219_MONOMER.
- H(+) + S-adenosyl-L-homocysteine + ubiquinol-10 <=> S-adenosyl-L-methionine + 3-demethylubiquinol-10 in the intracellular. MNXR23725_i (EC 2.1.1.64), no gene assigned.
- H2O + GTP <=> H(+) + diphosphate(3-) + 7,8-dihydro-D-neopterin 2',3'-cyclic phosphate(1-) + formate in the intracellular. MNXR20824_i (EC 3.5.4.n2), encoded by MetaCyc_GHE8_1925_MONOMER.
- H(+) + N(2)-formyl-N(1)-(5-phospho-D-ribosyl)glycinamide(2-) + ADP + phosphate <=> ATP + formate + N(1)-(5-phospho-D-ribosyl)glycinamide(1-) in the intracellular. glycinamide ribonucleotide transformylase (EC 2.1.2.-), encoded by MetaCyc_GHE8_1066_MONOMER or MetaCyc_GHE8_2190_MONOMER.
- H2O + GTP <=> H(+) + formate + 7,8-dihydroneopterin 3'-triphosphate(4-) in the intracellular. GTP 7,8-8,9-dihydrolase (EC 3.5.4.16), encoded by MetaCyc_GHE8_1925_MONOMER.
- H2O + formyl-L-methionyl peptide <=> H(+) + formate + methionyl peptide in the intracellular. Formyl-L-methionyl peptide amidohydrolase (EC 3.5.1.88), encoded by MetaCyc_GHE8_193_MONOMER.
- ATP + messenger RNA <=> diphosphate(3-) + messenger RNA in the intracellular. MNXR62071_i (EC 2.7.7.19), encoded by MetaCyc_GHE8_1570_MONOMER.
- diphosphate(3-) + AMP + a 2,3,4-saturated fatty acyl CoA <=> CoA + ATP + a 2,3,4-saturated fatty acid in the intracellular. MNXR61858_i (EC 6.2.1.3), no gene assigned.
- diphosphate(3-) + RNA <=> RNA + ribonucleoside triphosphate in the intracellular. MNXR14612_i (EC 2.7.7.48, 2.7.7.6), encoded by MetaCyc_GHE8_292_MONOMER or MetaCyc_GHE8_293_MONOMER or MetaCyc_GHE8_323_MONOMER.
- RNA + ribonucleoside diphosphate <=> RNA + phosphate in the intracellular. MNXR17217_i (EC 2.7.7.56, 2.7.7.8), encoded by MetaCyc_GHE8_1150_MONOMER.
- RNA + H2O <=> a 3' phosphooligonucleotide + nucleoside 3'-phosphate in the intracellular. MNXR61660_i (EC 3.1.27.1, 3.1.27.5), encoded by MetaCyc_GHE8_607_MONOMER or MetaCyc_GHE8_715_MONOMER or MetaCyc_GHE8_1548_MONOMER.
- H(+) + ATP + ribonucleoside diphosphate <=> ribonucleoside triphosphate + ADP in the intracellular. ATP:nucleoside-diphosphate phosphotransferase (EC 2.7.4.6), encoded by MetaCyc_GHE8_629_MONOMER.
- a carboxy-adenylated small subunit of molybdopterin synthase + diphosphate(3-) <=> a small subunit of molybdopterin synthase + ATP in the intracellular. MNXR21418_i (EC 2.7.7.80), no gene assigned.
- H(+) + ATP + molybdopterin(3-) <=> diphosphate(3-) + adenylyl-molybdopterin in the intracellular. MNXR63502_i (EC 2.7.7.75), encoded by MetaCyc_GHE8_161_MONOMER.
- H(+) + molybdic acid + adenylyl-molybdopterin <=> 3 H(+) + AMP + H2O + MoO2-molybdopterin cofactor in the intracellular. adenylyl-molybdopterin:molybdate molybdate transferase (AMP-forming) (EC 2.10.1.1), encoded by MetaCyc_GHE8_161_MONOMER.
- 2 H2O + 4 ferricytochrome c <=> 4 a reduced c-type cytochrome + dioxygen in the intracellular. MNXR61914_i (EC 1.9.3.1), encoded by MetaCyc_GHE8_2019_MONOMER or MetaCyc_GHE8_2020_MONOMER or MetaCyc_GHE8_2021_MONOMER.
- H2O + 2 ferricytochrome c + hydroxylamine <=> 5 H(+) + nitrite + 2 a reduced c-type cytochrome in the intracellular. MNXR61976_i (EC 1.7.2.-), no gene assigned.
- a reduced c-type cytochrome + an oxidized cytochrome c554 <=> a reduced cytochrome c554 + ferricytochrome c in the intracellular. MNXR63084_i, no gene assigned.
- 2 H(+) + 2 S-sulfanylglutathionate(1-) <=> bisorganyltrisulfane + hydrogen sulfide in the intracellular. MNXR37333_i, no gene assigned.
- an electron-transfer-related quinone + hydrogen sulfide <=> intracellular S0 + an electron-transfer-related quinol in the intracellular. MNXR49357_i (EC 1.8.5.4), encoded by MetaCyc_GHE8_1195_MONOMER or MetaCyc_GHE8_1416_MONOMER.
- glutathione + intracellular S0 <=> S-sulfanylglutathionate(1-) in the intracellular. MNXR23095_i, no gene assigned.
- pyruvate + an electron-transfer-related quinol <=> an electron-transfer-related quinone + (R)-lactate in the intracellular. MNXR49244_i (EC 1.1.5.-), no gene assigned.
- beta-D-glucose + L-glutamine residue <=> an ubiquinol + D-glucono-1,5-lactone in the intracellular. MNXR61961_i (EC 1.1.5.2), no gene assigned.
- H(+) + thioredoxin + trioxidosulfanidosulfate(1-) + O-acetyl-L-serine zwitterion <=> thioredoxin disulfide + acetate + L-cysteine zwitterion + HSO(3)(-) in the intracellular. O3-acetyl-L-serine:thiosulfate 2-amino-2-carboxyethyltransferase (reducing, L-cysteine-forming) (EC 2.5.1.47, 2.5.1.49, 4.2.99.8), encoded by Tcr_1306.
- citrate <=> acetate + oxaloacetate in the intracellular. citrate oxaloacetate-lyase (forming acetate from the pro-S carboxymethyl group of citrate) (EC 4.1.3.6), encoded by Tcr_0350.
- H2O + phenyl acetate <=> H(+) + acetate + phenol in the intracellular. phenyl acetate acetylhydrolase (EC 3.1.1.2), encoded by MetaCyc_GHE8_557_MONOMER.
- 2 H(+) + acetate + L-selenocysteine zwitterion <=> H(+) + O-acetyl-L-serine zwitterion + hydrogen selenide in the intracellular. O3-Acetyl-L-serine acetate-lyase (adding hydrogen sulfide) (EC 2.5.1.47), encoded by MetaCyc_GHE8_1339_MONOMER.
- H2O + oxaloacetate + propanoyl-CoA <=> H(+) + CoA + (2S,3S)-2-methylcitrate(3-) in the intracellular. MNXR61478_i (EC 2.3.3.5), encoded by MetaCyc_GHE8_354_MONOMER.
- thioredoxin + ribonucleoside diphosphate <=> thioredoxin disulfide + H2O + 2'-deoxyribonucleoside diphosphate in the intracellular. 2'-Deoxyribonucleoside diphosphate:oxidized-thioredoxin 2'-oxidoreductase (EC 1.17.4.1), encoded by MetaCyc_GHE8_469_MONOMER or MetaCyc_GHE8_1807_MONOMER.
- thioredoxin + a protein-L-methionine-(S)-S-oxide <=> thioredoxin disulfide + H2O + L-methionine zwitterion in the intracellular. MNXR63596_i (EC 1.8.4.11), encoded by MetaCyc_GHE8_800_MONOMER.
- H2O + a protein with N-terminal methionine <=> L-methionine zwitterion + a peptide in the intracellular. MNXR61744_i (EC 3.4.11.18), encoded by MetaCyc_GHE8_1319_MONOMER.
- H2O + peptidoglycan <=> N-acetylmuramate + a peptide in the intracellular. MNXR61806_i (EC 3.4.24.32, 3.5.1.28), encoded by MetaCyc_GHE8_1104_MONOMER.
- H2O + a O-sialoglycoprotein <=> a peptide in the intracellular. MNXR61809_i (EC 3.4.24.57), encoded by MetaCyc_GHE8_1860_MONOMER.
- protein polypeptide chain <=> a peptide in the intracellular. MNXR61742_i (EC 3.4.11.15, 3.4.11.20, 3.4.11.21, 3.4.11.3, 3.4.11.6, 3.4.18.1, 3.4.21.-, 3.4.21.1, 3.4.21.10, 3.4.21.100, 3.4.21.102, 3.4.21.103, 3.4.21.106, 3.4.21.107, 3.4.21.108, 3.4.21.109, 3.4.21.112, 3.4.21.117, 3.4.21.118, 3.4.21.12, 3.4.21.19, 3.4.21.2, 3.4.21.20, 3.4.21.25, 3.4.21.26, 3.4.21.3, 3.4.21.34, 3.4.21.35, 3.4.21.36, 3.4.21.37, 3.4.21.39, 3.4.21.4, 3.4.21.48, 3.4.21.49, 3.4.21.50, 3.4.21.53, 3.4.21.57, 3.4.21.59, 3.4.21.61, 3.4.21.62, 3.4.21.63, 3.4.21.64, 3.4.21.65, 3.4.21.66, 3.4.21.67, 3.4.21.70, 3.4.21.71, 3.4.21.76, 3.4.21.78, 3.4.21.79, 3.4.21.80, 3.4.21.81, 3.4.21.82, 3.4.21.90, 3.4.21.91, 3.4.21.92, 3.4.21.93, 3.4.21.94, 3.4.21.96, 3.4.21.97, 3.4.21.99, 3.4.22.1, 3.4.22.10, 3.4.22.15, 3.4.22.16, 3.4.22.2, 3.4.22.25, 3.4.22.27, 3.4.22.3, 3.4.22.30, 3.4.22.31, 3.4.22.32, 3.4.22.33, 3.4.22.34, 3.4.22.35, 3.4.22.37, 3.4.22.38, 3.4.22.39, 3.4.22.41, 3.4.22.42, 3.4.22.43, 3.4.22.44, 3.4.22.46, 3.4.22.47, 3.4.22.48, 3.4.22.50, 3.4.22.51, 3.4.22.52, 3.4.22.6, 3.4.22.67, 3.4.22.7, 3.4.22.8, 3.4.23.1, 3.4.23.12, 3.4.23.16, 3.4.23.18, 3.4.23.19, 3.4.23.2, 3.4.23.20, 3.4.23.21, 3.4.23.22, 3.4.23.23, 3.4.23.24, 3.4.23.25, 3.4.23.26, 3.4.23.28, 3.4.23.29, 3.4.23.3, 3.4.23.30, 3.4.23.31, 3.4.23.32, 3.4.23.34, 3.4.23.40, 3.4.23.41, 3.4.23.42, 3.4.23.44, 3.4.23.47, 3.4.23.49, 3.4.23.5, 3.4.24.1, 3.4.24.11, 3.4.24.12, 3.4.24.15, 3.4.24.17, 3.4.24.18, 3.4.24.20, 3.4.24.21, 3.4.24.22, 3.4.24.23, 3.4.24.24, 3.4.24.25, 3.4.24.26, 3.4.24.27, 3.4.24.28, 3.4.24.29, 3.4.24.30, 3.4.24.31, 3.4.24.33, 3.4.24.34, 3.4.24.35, 3.4.24.36, 3.4.24.37, 3.4.24.38, 3.4.24.39, 3.4.24.40, 3.4.24.41, 3.4.24.42, 3.4.24.43, 3.4.24.44, 3.4.24.45, 3.4.24.46, 3.4.24.47, 3.4.24.48, 3.4.24.49, 3.4.24.50, 3.4.24.51, 3.4.24.52, 3.4.24.53, 3.4.24.54, 3.4.24.6, 3.4.24.60, 3.4.24.61, 3.4.24.62, 3.4.24.63, 3.4.24.65, 3.4.24.66, 3.4.24.67, 3.4.24.69, 3.4.24.72, 3.4.24.73, 3.4.24.74, 3.4.24.78, 3.4.24.81, 3.4.24.83, 3.4.24.85, 3.4.25.1, 5.3.4.1), encoded by MetaCyc_GHE8_1825_MONOMER or MetaCyc_GHE8_1204_MONOMER or MetaCyc_GHE8_1590_MONOMER or MetaCyc_GHE8_1202_MONOMER.
- H2O + a peptide <=> an L-amino acid + a peptide in the intracellular. MNXR61739_i (EC 3.4.11.1, 3.4.11.14, 3.4.11.16, 3.4.11.9, 3.4.16.5, 3.4.17.1, 3.4.17.18, 3.4.17.19), encoded by MetaCyc_GHE8_1522_MONOMER or MetaCyc_GHE8_1792_MONOMER.
- 5-L-glutamyl amino acid + a peptide <=> a (5-L-glutamyl)-L-peptide + an L-amino acid in the intracellular. MNXR61958_i (EC 2.3.2.2), encoded by MetaCyc_GHE8_1449_MONOMER or MetaCyc_GHE8_1758_MONOMER.
- H2O + protein polypeptide chain <=> an L-amino acid + a peptide in the intracellular. MNXR61741_i (EC 3.4.11.-, 3.4.11.13, 3.4.11.22, 3.4.11.23), encoded by MetaCyc_GHE8_1522_MONOMER.
- H2O + a peptide with a leader sequence <=> a leader sequence + a peptide in the intracellular. MNXR61786_i (EC 3.4.21.89), encoded by MetaCyc_GHE8_748_MONOMER.